One subsystem of AGORA2 Bifidobacterium stercoris DSM 24849, a genome-scale metabolic model of Bifidobacterium stercoris DSM 24849, version 2.01: 9 reactions and 10 genes.

- N,N-diacetylchitobiose + H2O <-> 2 N-acetyl-D-glucosamine in the cytosol. Hexosaminidase (EC 3.2.1.52), encoded by g.239977.CDS.1127.
- N-acetyl-D-mannosamine + ATP -> N-acetyl-D-mannosamine 6-phosphate(2-) + ADP + H+ in the cytosol. N-Acetyl-D-Mannosamine Kinase (EC 2.7.1.60), encoded by g.239977.CDS.1228.
- D-Fructose 6-phosphate + L-glutamine -> D-Glucosamine 6-phosphate + L-glutamate in the cytosol. Glutamine-Fructose-6-Phosphate Transaminase (EC 2.6.1.16), encoded by g.239977.CDS.1592.
- N-Acetyl-D-glucosamine 1-phosphate + H+ + UTP -> Diphosphate + UDP-N-acetyl-alpha-D-glucosamine(2-) in the cytosol. UDP-N-Acetylglucosamine Diphosphorylase (EC 2.7.7.23), encoded by (g.239977.CDS.97 and g.239977.CDS.97) or g.239977.CDS.113.
- UDP-N-acetyl-alpha-D-glucosamine(2-) <-> UDP-N-acetyl-D-mannosamine in the cytosol. UDP-N-acetylglucosamine 2-epimerase (EC 5.1.3.14), no gene assigned.
- UDP-N-acetyl-D-mannosamine + Undecaprenyl diphospho N-acetyl-glucosamine <-> N-Acetyl-beta-D-mannosaminyl-1,4-N-acetyl-D- glucosaminyldiphosphoundecaprenol + H+ + UDP in the cytosol. beta-1,4-N-acetylmannosaminyltransferase (EC 2.4.1.187), no gene assigned.
- UDP-N-acetyl-alpha-D-glucosamine(2-) <-> UDP-N-acetyl-D-galactosamine(2-) in the cytosol. UDP-N-Acetylglucosamine 4-Epimerase (EC 5.1.3.7), encoded by g.239977.CDS.1538 or g.239977.CDS.1850.
- Phosphoenolpyruvate + UDP-N-acetyl-alpha-D-glucosamine(2-) <-> phosphate + UDP-N-acetyl-3-O-(1-carboxyvinyl)-D-glucosamine in the cytosol. UDP-N-acetylglucosamine 1-carboxyvinyltransferase (EC 2.5.1.7), encoded by g.239977.CDS.1756.
- UDP-D-galactose(2-) -> UDP-D-galacto-1,4-furanose in the cytosol. UDPgalactopyranose mutase (EC 5.4.99.9), encoded by g.239977.CDS.1334 or g.239977.CDS.1923.

Subsystem: Aminosugar metabolism